TBE6-bin-10_model_KBase_model (celawson87/reverseEcology): Phenylalanine, tyrosine and tryptophan biosynthesis
Organism: an organism or community that the file does not name
18 reactions and 21 genes.
The model file names no subsystems; reactions are grouped by the subsystem or pathway that their identifiers have in BiGG, VMH, KEGG or MetaCyc, so a group may be only a fragment of its pathway.

1. ATP:shikimate 3-phosphotransferase, EC 2.7.1.71
   ATP + Shikimate <=> ADP + H+ + 3-phosphoshikimate  (cytosol_0)
   Genes: TBE6-bin-10.genome.CDS.3539

2. Phosphoenolpyruvate 3 phosphoshikimate 5 O 1 carboxyvinyl transferase, EC 2.5.1.19
   Phosphoenolpyruvate + 3-phosphoshikimate <=> Phosphate + 5-O--1-Carboxyvinyl-3-phosphoshikimate  (cytosol_0)
   Genes: TBE6-bin-10.genome.CDS.5771

3. 5 O 1 Carboxyvinyl 3 phosphoshikimate phosphate lyase chorismate forming, EC 4.2.3.5
   5-O--1-Carboxyvinyl-3-phosphoshikimate => Phosphate + Chorismate  (cytosol_0)
   Genes: TBE6-bin-10.genome.CDS.4844

4. Chorismate pyruvate-lyase (amino-accepting), EC 4.1.3.27
   L-Glutamine + Chorismate => Pyruvate + L-Glutamate + H+ + Anthranilate  (cytosol_0)
   Genes: ((TBE6-bin-10.genome.CDS.5329) and (TBE6-bin-10.genome.CDS.5328)) or ((TBE6-bin-10.genome.CDS.5396))

5. N 5 Phospho D ribosylanthranilate pyrophosphate phosphoribosyl transferase, EC 2.4.2.18
   Anthranilate + PRPP => PPi + H+ + N-5-phosphoribosyl-anthranilate  (cytosol_0)
   Genes: TBE6-bin-10.genome.CDS.5327

6. N-(5-Phospho-beta-D-ribosyl)anthranilate ketol-isomerase, EC 5.3.1.24
   N-5-phosphoribosyl-anthranilate <=> 1-(2-carboxyphenylamino)-1-deoxyribulose 5-phosphate  (cytosol_0)
   Genes: TBE6-bin-10.genome.CDS.5712

7. 1 2 Carboxyphenylamino 1 deoxy D ribulose 5 phosphate carboxy lyasecyclizing, EC 4.1.1.48
   H+ + 1-(2-carboxyphenylamino)-1-deoxyribulose 5-phosphate => H2O + CO2 + Indoleglycerol phosphate  (cytosol_0)
   Genes: TBE6-bin-10.genome.CDS.5326

8. 1S 2R 1 C indol 3 ylglycerol 3 phosphate D glyceraldehyde 3 phosphate lyase, EC 4.1.2.8, 4.2.1.20
   Indoleglycerol phosphate <=> Glyceraldehyde3-phosphate + indol  (cytosol_0)
   Genes: ((TBE6-bin-10.genome.CDS.5714 or TBE6-bin-10.genome.CDS.2935) and (TBE6-bin-10.genome.CDS.5713)) or ((TBE6-bin-10.genome.CDS.3038))

9. L serine hydro lyase adding indole L tryptophan forming, EC 4.2.1.122, 4.2.1.20
   L-Serine + indol => H2O + L-Tryptophan  (cytosol_0)
   Genes: ((TBE6-bin-10.genome.CDS.2935 or TBE6-bin-10.genome.CDS.5714) and (TBE6-bin-10.genome.CDS.5713)) or ((TBE6-bin-10.genome.CDS.3038))

10. chorismate pyruvate lyase amino accepting anthranilate forming, EC 4.1.3.27
   NH3 + Chorismate => H2O + Pyruvate + H+ + Anthranilate  (cytosol_0)
   Genes: ((TBE6-bin-10.genome.CDS.5328) and (TBE6-bin-10.genome.CDS.5329)) or ((TBE6-bin-10.genome.CDS.5396))

11. Shikimate NADP 3 oxidoreductase, EC 1.1.1.25, 1.1.1.282
   NADP + Shikimate <=> NADPH + H+ + 3-Dehydroshikimate  (cytosol_0)
   Genes: TBE6-bin-10.genome.CDS.5265 or TBE6-bin-10.genome.CDS.2355

12. L arogenate 2 oxoglutarate aminotransferase, EC 2.6.1.57, 2.6.1.78
   Oxaloacetate + Pretyrosine <=> L-Aspartate + Prephenate  (cytosol_0)
   Genes: TBE6-bin-10.genome.CDS.5769

13. Prephenate:NAD+ oxidoreductase(decarboxylating), EC 1.3.1.12
   NAD + Prephenate => NADH + CO2 + p-hydroxyphenylpyruvate  (cytosol_0)
   Genes: TBE6-bin-10.genome.CDS.5770

14. Prephenate:NADP+ oxidoreductase(decarboxylating), EC 1.3.1.13
   NADP + Prephenate => NADPH + CO2 + p-hydroxyphenylpyruvate  (cytosol_0)
   Genes: TBE6-bin-10.genome.CDS.5770

15. prephenate hydro lyase decarboxylating phenylpyruvate forming, EC 4.2.1.51, 4.2.1.91
   H+ + Prephenate => H2O + CO2 + Phenylpyruvate  (cytosol_0)
   Genes: TBE6-bin-10.genome.CDS.5768

16. Phosphoenolpyruvate D erythrose 4 phosphate C 1 carboxyvinyltransferase phosphate hydrolysing 2 carboxy 2 oxoethyl forming, EC 2.5.1.54, 4.1.2.15
   H2O + Phosphoenolpyruvate + D-Erythrose4-phosphate => Phosphate + DAHP  (cytosol_0)
   Genes: TBE6-bin-10.genome.CDS.5043

17. 2 Dehydro 3 deoxy D arabino heptonate 7 phosphate phosphate lyase cyclyzing, EC 4.2.3.4
   DAHP => Phosphate + 5-Dehydroquinate  (cytosol_0)
   Genes: TBE6-bin-10.genome.CDS.3540

18. 3-Dehydroquinate hydro-lyase, EC 4.2.1.10
   5-Dehydroquinate => H2O + 3-Dehydroshikimate  (cytosol_0)
   Genes: TBE6-bin-10.genome.CDS.4566

Genes: TBE6-bin-10.genome.CDS.5714, TBE6-bin-10.genome.CDS.2935, TBE6-bin-10.genome.CDS.5713, TBE6-bin-10.genome.CDS.3038, TBE6-bin-10.genome.CDS.3539, TBE6-bin-10.genome.CDS.5770, TBE6-bin-10.genome.CDS.3540, TBE6-bin-10.genome.CDS.5329, TBE6-bin-10.genome.CDS.5328, TBE6-bin-10.genome.CDS.5396, TBE6-bin-10.genome.CDS.5265, TBE6-bin-10.genome.CDS.2355, TBE6-bin-10.genome.CDS.5768, TBE6-bin-10.genome.CDS.4844, TBE6-bin-10.genome.CDS.5769, TBE6-bin-10.genome.CDS.5712, TBE6-bin-10.genome.CDS.5327, TBE6-bin-10.genome.CDS.5771, TBE6-bin-10.genome.CDS.4566, TBE6-bin-10.genome.CDS.5043, TBE6-bin-10.genome.CDS.5326